Pyrimidine catabolism in Filifactor alocis ATCC 35896
Subsystem of Filifactor alocis ATCC 35896 (cgj-tang/MAMBO_MCMC_run), a genome-scale metabolic model of Filifactor alocis ATCC 35896. It holds 3 reactions and 3 genes.
The model file names no subsystems; reactions are grouped by the subsystem or pathway that their identifiers have in BiGG, VMH, KEGG or MetaCyc, so a group may be only a fragment of its pathway.

1. dCTP aminohydrolase (dUMP-forming) (DCTPAH)
   dCTP + 2 H2O -> dUMP + Ammonium + Diphosphate  (cytosol)
   Genes: g.26890.CDS.1067 [g109]

2. pyrimidine nucleoside phosphorylase cytosine (PYNP1r), EC 2.4.2.2
   cytosine + alpha-D-Ribose 1-phosphate <-> Cytidine + phosphate  (cytosol)
   Genes: g.26890.CDS.1034 [g144]

3. P1,P4-Bis(5-nucleosyl)-tetraphosphate nucleotidohydrolase (UP4GH), EC 3.6.1.17
   H2O + P1,P4-Bis(5-uridyl) tetraphosphate; UppppU <-> 2 H+ + UMP + UTP  (cytosol)
   Genes: g.26890.CDS.801 [g322]

Genes: g.26890.CDS.1067, g.26890.CDS.1034, g.26890.CDS.801